streptomycin biosynthesis in Megasphaera sp. MJR8396C
Subsystem of 2775506928_genes (wtscott31/megasphaera-mjr8396c-gem), a genome-scale metabolic model of Megasphaera sp. MJR8396C. It holds 5 reactions and 2 genes.

reaction | equation | compartment | EC | gene rule | PMID
alpha-D-Glucose 1-phosphate 1,6-phosphomutase | Glucose-1-phosphate <-> D-glucose-6-phosphate | cytosol | 5.4.2.2 | 2776382199 | -
D-Ribose 1,5-phosphomutase | Ribose 1-phosphate <-> ribose-5-phosphate | cytosol | 5.4.2.2 | 2776381848 or 2776382199 | -
alpha-D-Hexose 1-phosphate 1,6-phosphomutase | alpha-D-Hexose 1-phosphate <-> alpha-D-Hexose 6-phosphate | cytosol | 5.4.2.2 | 2776382199 | -
alpha-D-glucose 1,6-phosphomutase | Glucose-1-phosphate <-> beta-D-Glucose 6-phosphate | cytosol | 5.4.2.2 | 2776382199 | -
D-Ribose 1,5-phosphomutase | Ribose 1-phosphate <-> alpha-D-Ribose 5-phosphate | cytosol | 5.4.2.2 | 2776381848 or 2776382199 | -